Fatty acid elongation in Streptococcus suis BM407
Subsystem of 568814.3 (emmamglass/PATHGENN), a genome-scale metabolic model of Streptococcus suis BM407. It holds 8 reactions and 2 genes.
The model file names no subsystems; reactions are grouped by the subsystem or pathway that their identifiers have in BiGG, VMH, KEGG or MetaCyc, so a group may be only a fragment of its pathway.
Identifiers like dex:HWD60_13890 are KEGG genes, often of other species, which seem to stand in for this genome's matching genes.

- (S)-Hydroxyoctanoyl-CoA <=> (2E)-Octenoyl-CoA + H2O in the cytosol. Enoyl-Coa Hydratase (C8:0) (EC 4.2.1.17, 4.2.1.74), encoded by dex:HWD60_13890.
- (S)-Hydroxyhexanoyl-CoA <=> (2E)-Hexenoyl-CoA + H2O in the cytosol. Enoyl-Coa Hydratase (C6:0) (EC 4.2.1.-, 4.2.1.17, 4.2.1.74), encoded by dex:HWD60_13890.
- (S)-3-Hydroxytetradecanoyl-CoA <=> (2E)-Tetradecenoyl-CoA + H2O in the cytosol. Enoyl-Coa Hydratase (C14:0) (EC 4.2.1.17, 4.2.1.74), encoded by dex:HWD60_13890.
- (S)-3-Hydroxydodecanoyl-CoA <=> (2E)-Dodecenoyl-CoA + H2O in the cytosol. Enoyl-Coa Hydratase (C12:0) (EC 4.2.1.17, 4.2.1.74), encoded by dex:HWD60_13890.
- (S)-Hydroxydecanoyl-CoA <=> (2E)-Decenoyl-CoA + H2O in the cytosol. Enoyl-Coa Hydratase (C10:0) (EC 4.2.1.17, 4.2.1.74), encoded by dex:HWD60_13890.
- (S)-3-Hydroxyacyl-CoA <=> trans-2-Enoyl-CoA + H2O in the cytosol. (3S)-3-Hydroxyacyl-CoA hydro-lyase (EC 4.2.1.-, 4.2.1.134, 4.2.1.17), encoded by dex:HWD60_13890.
- (S)-3-Hydroxyhexadecanoyl-CoA <=> (2E)-Hexadecenoyl-CoA + H2O in the cytosol. Enoyl-Coa Hydratase (C16:0) (EC 4.2.1.17, 4.2.1.74), encoded by dex:HWD60_13890.
- Acetyl-CoA + Butyryl-CoA <=> 3-Oxohexanoyl-CoA + CoA in the cytosol. Acetyl-Coa C-Acyltransferase, Putative / 3-Ketoacyl-Coa Thiolase, Putative (EC 2.3.1.16, 2.3.1.9), encoded by ssb:SSUBM407_1528.

Genes: dex:HWD60_13890, ssb:SSUBM407_1528